One subsystem of GCA_013009555.1 (dienerlab/2026_strain_course), a genome-scale metabolic model of an organism or community that the file does not name: 3 reactions and 2 genes.

1. ATP:L-glutamate 5-phosphotransferase, EC 2.7.2.11
   ATP + L-Glutamate ⇌ ADP + L-Glutamyl 5-phosphate  (cytosol)
   Genes: CP046176_1_3783

2. L-glutamate-5-semialdehyde:NADP+ 5-oxidoreductase (phosphorylating), EC 1.2.1.41
   H+ + NADPH + L-Glutamyl 5-phosphate → Phosphate + NADP + L-Glutamate5-semialdehyde  (cytosol)
   Genes: CP046176_1_3782

3. (S)-4-Amino-5-oxopentanoate:NADP+ 5-oxidoreductase, EC 1.2.1.41
   NADPH + L-Glutamyl 1-phosphate → Phosphate + NADP + L-Glutamate1-semialdehyde  (cytosol)
   Genes: CP046176_1_3782

Subsystem: L-proline biosynthesis I